iCN718 strain model 470.1575: Propanoate metabolism
Organism: Acinetobacter baumannii strain 470.1575
10 reactions and 22 genes.

reaction | equation | compartment | EC | gene rule | PMID
HPHL: 3-Hydroxypropionyl-CoA hydro-lyase | 3-Hydroxypropionyl-CoA <-> H2O + Propenoyl-CoA | cytosol | 4.2.1.116, 4.2.1.17 | ABAYE0482 or ABAYE0915 or ABAYE2065 or ABAYE2290 or ABAYE2369 or ABAYE2370 or ABAYE2628 or ABAYE2852 or ABAYE3186 or ABAYE3763 or ABAYE3764 or ABAYE3470 | -
PPDH | Flavin adenine dinucleotide oxidized + Propanoyl-CoA <-> Flavin adenine dinucleotide reduced + Propenoyl-CoA | cytosol | - | ABAYE1296 or ABAYE3768 | -
FACT | 2-Oxobutanoate + Coenzyme A <-> Formate + 2 Propanoyl-CoA | cytosol | - | - | -
PTA2: Phosphate acetyltransferase | Phosphate + Propanoyl-CoA <-> Coenzyme A + Propanoyl phosphate | cytosol | 2.3.1.222, 2.3.1.8 | ABAYE1138 or ABAYE3283 | -
PPAKr: Propionate kinase | ADP C10H12N5O10P2 + Propanoyl phosphate <-> ATP C10H12N5O13P3 + Propionate (n-C3:0) | cytosol | 2.7.2.15 | ABAYE3282 | -
APAT_1 | ATP C10H12N5O13P3 + Propionate (n-C3:0) <-> Propionyladenylate + Diphosphate | cytosol | - | ABAYE0179 or ABAYE1413 or ABAYE3766 | -
PACPT_1 | Coenzyme A + Propionyladenylate <-> AMP C10H12N5O7P + H+ + Propanoyl-CoA | cytosol | - | ABAYE0179 or ABAYE1413 or ABAYE3766 | -
MCITS: 2-methylcitrate synthase | H2O + Oxaloacetate + Propanoyl-CoA -> 2-Methylcitrate + Coenzyme A + H+ | cytosol | 2.3.3.5 | ABAYE3792 | -
PPCOAC: Propionyl-CoA carboxylase | ATP C10H12N5O13P3 + Bicarbonate + Propanoyl-CoA <-> ADP C10H12N5O10P2 + H+ + (S)-Methylmalonyl-CoA + Phosphate | cytosol | 6.4.1.3 | ABAYE0480 | -
MMTSAO: (S)-Methylmalonate semialdehyde:NAD+ oxidoreductase (CoA-propanoylating) | Coenzyme A + (S)-Methylmalonate semialdehyde + Nicotinamide adenine dinucleotide -> CO2 + Nicotinamide adenine dinucleotide - reduced + Propanoyl-CoA | cytosol | 1.2.1.27 | ABAYE1296 or ABAYE3768 | -

Genes: ABAYE0482, ABAYE0915, ABAYE2065, ABAYE2290, ABAYE2369, ABAYE2370, ABAYE2628, ABAYE2852, ABAYE3186, ABAYE3763, ABAYE3764, ABAYE3470, ABAYE3282, ABAYE1138, ABAYE3283, ABAYE3792, ABAYE0480, ABAYE1296, ABAYE3768, ABAYE0179, ABAYE1413, ABAYE3766